One subsystem of AGORA2 Escherichia coli TW09109, a genome-scale metabolic model of Escherichia coli TW09109, version 2.01: 20 reactions and 13 genes.

reaction | equation | compartment | EC | gene rule | PMID
adenosylcobinamide-phosphate synthase | adenosyl-cobyric acid + 1-Aminopropan-2-ol + ATP -> Adenosyl cobinamide + ADP + proton + hydrogenphosphate | cytosol | 6.3.1.10 | 1005520.3.1702.peg | -
Adenosyl cobinamide kinase | Adenosyl cobinamide + ATP -> Adenosyl cobinamide phosphate + ADP + proton | cytosol | 2.7.1.156 | ECTW09109_RS0127480 | -
Adenosyl cobinamide phosphate guanyltransferase | Adenosyl cobinamide phosphate + GTP + proton -> Adenosine-GDP-cobinamide + Diphosphate | cytosol | 2.7.1.156 | 1005520.3.3009_35.peg | -
Adenosylcobalamin 5-phosphate synthase | Adenosine-GDP-cobinamide + N1-(alpha-D-ribosyl)-5,6-dimethylbenzimidazole -> Adenosylcobalamin + GMP + proton | cytosol | 3.1.3.73 | 1005520.3.3008_37.peg | -
cob(I)alamin adenosyltransferase | ATP + Cob(I)alamin + proton <-> Adenosylcobalamin + triphosphate(5-) | cytosol | 2.5.1.17 | - | -
Cobinamide adenyltransferase | ATP + Cobinamide + proton <-> Adenosyl cobinamide + triphosphate(5-) | cytosol | 2.5.1.17 | ECTW09109_RS16265 or ECTW09109_RS15360 | -
Adenosyl cobinamide kinase (GTP) | Adenosyl cobinamide + GTP -> Adenosyl cobinamide phosphate + GDP + proton | cytosol | 2.7.1.156 | ECTW09109_RS0127480 | -
adenosylcobinamide-phosphate synthase | adenosyl-cobyric acid + D-1-Aminopropan-2-ol O-phosphate + ATP -> Adenosyl cobinamide phosphate + ADP + proton + hydrogenphosphate | cytosol | 6.3.1.10 | 1005520.3.1702.peg | -
precorrin-4 C11-methyltransferase | S-Adenosyl-L-methionine + cobalt-precorrin 4 -> S-Adenosyl-L-homocysteine + cobalt-precorrin 5 + proton | cytosol | 2.1.1.133 | - | -
S adenosyl L methionine precorrin 1 C methyltransferase | S-Adenosyl-L-methionine + Precorrin 1 <-> S-Adenosyl-L-homocysteine + dihydrosirohydrochlorin | cytosol | - | ECTW09109_RS04435 | -
S adenosyl L methionine uroporphyrinogen III C methyltransferase | S-Adenosyl-L-methionine + Uroporphyrinogen III <-> S-Adenosyl-L-homocysteine + proton + Precorrin 1 | cytosol | - | ECTW09109_RS04435 | -
sirohydrochlorin dehydrogenase (NAD) | dihydrosirohydrochlorin + Nicotinamide adenine dinucleotide -> proton + Nicotinamide adenine dinucleotide - reduced + sirohydrochlorin | cytosol | 1.3.1.76, 2.1.1.107 | 1005520.3.4694_1.peg or 1005520.3.4694_1.peg | -
sirohydrochlorin ferrochelatase | Fe2+ + sirohydrochlorin -> 3 proton + Siroheme | cytosol | 2.1.1.107, 1.3.1.76, 4.99.1.4 | ECTW09109_RS04435 | -
precorrin-5 C1-methyltransferase | S-Adenosyl-L-methionine + cobalt-precorrin 5 + Water -> Acetaldehyde + S-Adenosyl-L-homocysteine + cobalt-precorrin 6 + proton | cytosol | 2.1.1.- | - | -
Oxygen Independent coproporphyrinogen-III oxidase | 2 S-Adenosyl-L-methionine + Coproporphyrinogen III -> 2 Carbon dioxide + 2 5-Deoxyadenosine + 2 L-methionine + Protoporphyrinogen IX | cytosol | 1.3.99.22 | ECTW09109_RS01465 | -
protoporphyrinogen oxidase (anaerobic) | 3 Fumarate + Protoporphyrinogen IX -> Protoporphyrin + 3 Succinate | cytosol | 1.3.3.4 | ECTW09109_RS01750 | -
cob(II)yrinic acid a,c-diamide reductase | 2 Cob(II)yrinate a,c diamide + Nicotinamide adenine dinucleotide - reduced -> 2 Cob(I)yrinate a,c diamide + proton + Nicotinamide adenine dinucleotide | cytosol | 1.16.8.1 | - | -
cob(I)yrinic acid a,c-diamide adenosyltransferase | ATP + Cob(I)yrinate a,c diamide + proton -> Adenosyl cobyrinate diamide + triphosphate(5-) | cytosol | 2.5.1.17 | 1005520.3.2057_31.peg or 1005520.3.2275_31.peg | -
L threonine kinase | ATP + L-threonine -> ADP + proton + L-Threonine O-3-phosphate | cytosol | 2.7.1.177 | - | -
alpha-ribazole 5-phosphate phosphatase | N1-(5-Phospho-alpha-D-ribosyl)-5,6-dimethylbenzimidazole + Water -> hydrogenphosphate + N1-(alpha-D-ribosyl)-5,6-dimethylbenzimidazole | cytosol | 3.1.3.- | ECTW09109_RS21215 | -

Genes: 1005520.3.3009_35.peg, 1005520.3.1702.peg, ECTW09109_RS0127480, 1005520.3.3008_37.peg, ECTW09109_RS16265, ECTW09109_RS15360, ECTW09109_RS01465, 1005520.3.2057_31.peg, 1005520.3.2275_31.peg, ECTW09109_RS04435, ECTW09109_RS01750, ECTW09109_RS21215, 1005520.3.4694_1.peg

Subsystem: Vitamin B12 metabolism